Microbial metabolism in diverse environments - Conexibacter woesei (part 3 of 3)
KEGG pathway cwo01120
Organism: Conexibacter woesei (Prokaryotes > Bacteria > Actinomycetota > Conexibacter)
Genes are placed on KEGG's reference pathway by orthology. The organism may not use every step.

## Further reactions
4-Pyridoxolactone <=> 4-Pyridoxate. 4-Pyridoxolactone + H2O <=> 4-Pyridoxate (R02992, EC 3.1.1.27). Catalysed by 4-pyridoxolactonase: Cwoe_4133.
Pyridoxamine <=> Pyridoxal. Pyridoxamine + H2O + Oxygen <=> Pyridoxal + Ammonia + Hydrogen peroxide (R01710, EC 1.4.3.5). Catalysed by pyridoxamine 5'-phosphate oxidase: Cwoe_4533.
Pyridoxine <=> Pyridoxal. Pyridoxine + Oxygen <=> Pyridoxal + Hydrogen peroxide (R01711, EC 1.4.3.5). Catalysed by pyridoxamine 5'-phosphate oxidase: Cwoe_4533.
L-Homoserine <=> O-Phospho-L-homoserine. ATP + L-Homoserine <=> ADP + O-Phospho-L-homoserine (R01771, EC 2.7.1.39). Catalysed by homoserine kinase: Cwoe_1794.
O-Phospho-L-homoserine <=> L-Threonine. O-Phospho-L-homoserine + H2O <=> L-Threonine + Orthophosphate (R01466, EC 4.2.3.1). Catalysed by threonine synthase: Cwoe_1793, Cwoe_3191.
L-Threonine <=> Glycine. L-Threonine <=> Glycine + Acetaldehyde (R00751, EC 4.1.2.48). Catalysed by threonine aldolase: Cwoe_5568.
L-Homoserine <=> L-Aspartate 4-semialdehyde. L-Homoserine + NAD+ <=> L-Aspartate 4-semialdehyde + NADH + H+ (R01773, EC 1.1.1.3). Catalysed by homoserine dehydrogenase: Cwoe_1792.
L-Homoserine <=> L-Aspartate 4-semialdehyde. L-Homoserine + NADP+ <=> L-Aspartate 4-semialdehyde + NADPH + H+ (R01775, EC 1.1.1.3). Catalysed by homoserine dehydrogenase: Cwoe_1792.
L-Homoserine <=> O-Succinyl-L-homoserine. Succinyl-CoA + L-Homoserine <=> CoA + O-Succinyl-L-homoserine (R01777, EC 2.3.1.46). Catalysed by homoserine O-acetyltransferase/O-succinyltransferase: Cwoe_0712.
Androstenedione <=> Androsta-1,4-diene-3,17-dione. Androstenedione + Acceptor <=> Androsta-1,4-diene-3,17-dione + Reduced acceptor (R09884, EC 1.3.99.4). Catalysed by 3-oxosteroid 1-dehydrogenase: Cwoe_1511.
3-[(3aS,4S,7aS)-7a-Methyl-1,5-dioxo-octahydro-1H-inden-4-yl]propanoate <=> 3-[(3aS,4S,7aS)-7a-Methyl-1,5-dioxo-octahydro-1H-inden-4-yl]propanoyl-CoA. ATP + 3-[(3aS,4S,7aS)-7a-Methyl-1,5-dioxo-octahydro-1H-inden-4-yl]propanoate + CoA <=> AMP + Diphosphate + 3-[(3aS,4S,7aS)-7a-Methyl-1,5-dioxo-octahydro-1H-inden-4-yl]propanoyl-CoA (R10769, EC 6.2.1.41). Catalysed by HIP---CoA ligase: Cwoe_2360.
3-[(3aS,4S,7aS)-7a-Methyl-1,5-dioxo-octahydro-1H-inden-4-yl]propanoyl-CoA <=> 3-[(3aS,4S,5R,7aS)-5-Hydroxy-7a-methyl-1-oxooctahydro-1H-inden-4-yl]propanoyl-CoA (R13475, EC 1.1.-.-). Catalysed by hydroxylacyl dehydrogenase: Cwoe_2353.
L-Rhamnose <=> L-Rhamnulose (R02437, EC 5.3.1.14). Catalysed by L-rhamnose isomerase / sugar isomerase: Cwoe_4811.
L-Rhamnulose <=> L-Rhamnulose 1-phosphate. ATP + L-Rhamnulose <=> ADP + L-Rhamnulose 1-phosphate (R03014, EC 2.7.1.5). Catalysed by rhamnulokinase: Cwoe_4812.
2,4-Diketo-3-deoxy-L-fuconate <=> (S)-Lactate. 2,4-Diketo-3-deoxy-L-fuconate + H2O <=> (S)-Lactate + Pyruvate (R10691, EC 3.7.1.26). Catalysed by 2,4-didehydro-3-deoxy-L-rhamnonate hydrolase: Cwoe_3892.
(4R,7R)-4-Isopropenyl-7-methyl-2-oxo-oxepanone <=> (3R)-6-Hydroxy-3-isopropenyl-heptanoate. (4R,7R)-4-Isopropenyl-7-methyl-2-oxo-oxepanone + H2O <=> (3R)-6-Hydroxy-3-isopropenyl-heptanoate (R06390, EC 3.1.1.83). Catalysed by epsilon-lactone hydrolase: Cwoe_3607, Cwoe_4007.
epsilon-Caprolactone <=> 6-Hydroxyhexanoic acid. epsilon-Caprolactone + H2O <=> 6-Hydroxyhexanoic acid (R03751, EC 3.1.1.17, 3.1.1.83). Catalysed by gluconolactonase: Cwoe_2741; epsilon-lactone hydrolase: Cwoe_3607, Cwoe_4007.
4-Hydroxyphenylacetate <=> 3,4-Dihydroxyphenylacetate. 4-Hydroxyphenylacetate + Oxygen + NADH + H+ <=> 3,4-Dihydroxyphenylacetate + NAD+ + H2O (R02698, EC 1.14.14.9). Catalysed by 4-hydroxyphenylacetate 3-monooxygenase: Cwoe_4365.
N-Succinyl-LL-2,6-diaminoheptanedioate <=> LL-2,6-Diaminoheptanedioate. N-Succinyl-LL-2,6-diaminoheptanedioate + H2O <=> Succinate + LL-2,6-Diaminoheptanedioate (R02734, EC 3.5.1.18). Catalysed by succinyl-diaminopimelate desuccinylase: Cwoe_2769, Cwoe_4616.
LL-2,6-Diaminoheptanedioate <=> meso-2,6-Diaminoheptanedioate (R02735, EC 5.1.1.7). Catalysed by diaminopimelate epimerase: Cwoe_3256.
meso-2,6-Diaminoheptanedioate <=> L-Lysine. meso-2,6-Diaminoheptanedioate <=> L-Lysine + CO2 (R00451, EC 4.1.1.20). Catalysed by diaminopimelate decarboxylase: Cwoe_1791, Cwoe_2179.
L-Fucose <=> L-Fuculose (R03163, EC 5.3.1.25, 5.3.1.3). Catalysed by L-fucose/D-arabinose isomerase: Cwoe_3985.
L-Fuculose 1-phosphate <=> (S)-Lactaldehyde + Glycerone phosphate. L-Fuculose 1-phosphate <=> Glycerone phosphate + (S)-Lactaldehyde (R02262, EC 4.1.2.17). Catalysed by L-fuculose-phosphate aldolase: Cwoe_4089, Cwoe_4135.
D-Allose 6-phosphate <=> D-Allulose 6-phosphate (R09030, EC 5.3.1.6). Catalysed by ribose 5-phosphate isomerase B: Cwoe_0621, Cwoe_3169, Cwoe_4630, Cwoe_4690.
3-Hydroxy-3-(4-methylpent-3-en-1-yl)glutaryl-CoA <=> 7-Methyl-3-oxo-6-octenoyl-CoA. 3-Hydroxy-3-(4-methylpent-3-en-1-yl)glutaryl-CoA <=> 7-Methyl-3-oxo-6-octenoyl-CoA + Acetate (R08090, EC 4.1.3.4). Catalysed by hydroxymethylglutaryl-CoA lyase: Cwoe_0233, Cwoe_3976, Cwoe_4125.
7-Methyl-3-oxo-6-octenoyl-CoA <=> 5-Methylhex-4-enoyl-CoA + Acetyl-CoA. 7-Methyl-3-oxo-6-octenoyl-CoA + CoA <=> 5-Methylhex-4-enoyl-CoA + Acetyl-CoA (R08091, EC 2.3.1.16). Catalysed by acetyl-CoA acyltransferase: Cwoe_2064.
(2E)-5-Methylhexa-2,4-dienoyl-CoA <=> 3-Hydroxy-5-methylhex-4-enoyl-CoA. (2E)-5-Methylhexa-2,4-dienoyl-CoA + H2O <=> 3-Hydroxy-5-methylhex-4-enoyl-CoA (R08093, EC 4.2.1.17). Catalysed by 3-hydroxyacyl-CoA dehydrogenase / enoyl-CoA hydratase / 3-hydroxybutyryl-CoA epimerase: Cwoe_1505.
3-Hydroxy-5-methylhex-4-enoyl-CoA <=> 5-Methyl-3-oxo-4-hexenoyl-CoA. 3-Hydroxy-5-methylhex-4-enoyl-CoA + NAD+ <=> 5-Methyl-3-oxo-4-hexenoyl-CoA + NADH + H+ (R08094, EC 1.1.1.35). Catalysed by 3-hydroxyacyl-CoA dehydrogenase / enoyl-CoA hydratase / 3-hydroxybutyryl-CoA epimerase: Cwoe_1505.
5-Methyl-3-oxo-4-hexenoyl-CoA <=> 3-Methylcrotonyl-CoA. 5-Methyl-3-oxo-4-hexenoyl-CoA + CoA <=> 3-Methylcrotonyl-CoA + Acetyl-CoA (R08095, EC 2.3.1.16). Catalysed by acetyl-CoA acyltransferase: Cwoe_2064.
4-Hydroxyphenylglyoxylate <=> 4-Hydroxybenzaldehyde. 4-Hydroxyphenylglyoxylate <=> 4-Hydroxybenzaldehyde + CO2 (R02672, EC 4.1.1.7). Catalysed by benzoylformate decarboxylase: Cwoe_4098.
2-Chloromaleylacetate <=> 2-Maleylacetate. 2-Chloromaleylacetate + NADH <=> 2-Maleylacetate + NAD+ + Cl- (R05355, EC 1.3.1.32). Catalysed by maleylacetate reductase: Cwoe_1982.
O-Phospho-L-serine <=> 3-Phosphonooxypyruvate. O-Phospho-L-serine + 2-Oxoglutarate <=> 3-Phosphonooxypyruvate + L-Glutamate (R04173, EC 2.6.1.52). Catalysed by phosphoserine aminotransferase: Cwoe_0325.
2,3,4,5-Tetrahydrodipicolinate <=> (2S,4S)-4-Hydroxy-2,3,4,5-tetrahydrodipicolinate. 2,3,4,5-Tetrahydrodipicolinate + NAD+ + H2O <=> (2S,4S)-4-Hydroxy-2,3,4,5-tetrahydrodipicolinate + NADH + H+ (R04198, EC 1.17.1.8). Catalysed by 4-hydroxy-tetrahydrodipicolinate reductase: Cwoe_3234.
2,3,4,5-Tetrahydrodipicolinate <=> (2S,4S)-4-Hydroxy-2,3,4,5-tetrahydrodipicolinate. 2,3,4,5-Tetrahydrodipicolinate + NADP+ + H2O <=> (2S,4S)-4-Hydroxy-2,3,4,5-tetrahydrodipicolinate + NADPH + H+ (R04199, EC 1.17.1.8). Catalysed by 4-hydroxy-tetrahydrodipicolinate reductase: Cwoe_3234.
3-Chloro-cis,cis-muconate <=> Protoanemonin. 3-Chloro-cis,cis-muconate <=> Protoanemonin + Hydrochloric acid + CO2 (R05390, EC 5.5.1.1). Catalysed by muconate cycloisomerase: Cwoe_2943.
2-Bromomaleylacetate <=> 2-Maleylacetate. 2-Bromomaleylacetate + NADH + H+ <=> 2-Maleylacetate + NAD+ + Bromide (R07781, EC 1.3.1.32). Catalysed by maleylacetate reductase: Cwoe_1982.
N-Succinyl-LL-2,6-diaminoheptanedioate <=> N-Succinyl-2-L-amino-6-oxoheptanedioate. N-Succinyl-LL-2,6-diaminoheptanedioate + 2-Oxoglutarate <=> N-Succinyl-2-L-amino-6-oxoheptanedioate + L-Glutamate (R04475, EC 2.6.1.17). Catalysed by acetylornithine/N-succinyldiaminopimelate aminotransferase: Cwoe_3612.
1,1-Dichloro-2-(dihydroxy-4'-chlorophenyl)-2-(4'-chlorophenyl)ethylene <=> 6-Oxo-2-hydroxy-7-(4'-chlorophenyl)-3,8,8-trichloroocta-2E,4E,7E-trienoate. 1,1-Dichloro-2-(dihydroxy-4'-chlorophenyl)-2-(4'-chlorophenyl)ethylene + Oxygen <=> 6-Oxo-2-hydroxy-7-(4'-chlorophenyl)-3,8,8-trichloroocta-2E,4E,7E-trienoate (R05256, EC 1.13.11.-). Catalysed by biphenyl-2,3-diol 1,2-dioxygenase: Cwoe_0444.
3-Sulfocatechol <=> 2-Hydroxymuconate. 3-Sulfocatechol + Oxygen + H2O <=> 2-Hydroxymuconate + Sulfite (R07795, EC 1.13.11.2). Catalysed by catechol 2,3-dioxygenase: Cwoe_4849.
1,2-Dichloroethane <=> 2-Chloroethanol. 1,2-Dichloroethane + H2O <=> 2-Chloroethanol + Hydrochloric acid (R05284, EC 3.8.1.5). Catalysed by haloalkane dehalogenase: Cwoe_0102, Cwoe_0534.
Chloroacetaldehyde <=> Chloroacetic acid. Chloroacetaldehyde + NAD+ + H2O <=> Chloroacetic acid + NADH + H+ (R05286, EC 1.2.1.3). Catalysed by aldehyde dehydrogenase (NAD+): Cwoe_1420.
Chloroacetic acid <=> Glycolate. Chloroacetic acid + H2O <=> Glycolate + Hydrochloric acid (R05287, EC 3.8.1.2, 3.8.1.3). Catalysed by 2-haloacid dehalogenase: Cwoe_5542; haloacetate dehalogenase: Cwoe_2166.
4-Methylmuconolactone <=> 3-Methyl-cis,cis-hexadienedioate (R05300, EC 5.5.1.1). Catalysed by muconate cycloisomerase: Cwoe_2943.
trans-1,3-Dichloropropene <=> trans-3-Chloro-2-propene-1-ol. trans-1,3-Dichloropropene + H2O <=> trans-3-Chloro-2-propene-1-ol + Hydrochloric acid (R05367, EC 3.8.1.5). Catalysed by haloalkane dehalogenase: Cwoe_0102, Cwoe_0534.
trans-3-Chloro-2-propene-1-ol <=> trans-3-Chloroallyl aldehyde. trans-3-Chloro-2-propene-1-ol + NAD+ <=> trans-3-Chloroallyl aldehyde + NADH + H+ (R05233, EC 1.1.1.1). Catalysed by S-(hydroxymethyl)glutathione dehydrogenase / alcohol dehydrogenase: Cwoe_3280; alcohol dehydrogenase, propanol-preferring: Cwoe_5373.
trans-3-Chloroallyl aldehyde <=> trans-3-Chloroacrylic acid. trans-3-Chloroallyl aldehyde + H2O <=> trans-3-Chloroacrylic acid + 2 H+ (R05237, EC 1.2.1.3). Catalysed by aldehyde dehydrogenase (NAD+): Cwoe_1420.
cis-1,3-Dichloropropene <=> cis-3-Chloro-2-propene-1-ol. cis-1,3-Dichloropropene + H2O <=> cis-3-Chloro-2-propene-1-ol + Hydrochloric acid (R05368, EC 3.8.1.5). Catalysed by haloalkane dehalogenase: Cwoe_0102, Cwoe_0534.
cis-3-Chloro-2-propene-1-ol <=> cis-3-Chloroallyl aldehyde. cis-3-Chloro-2-propene-1-ol + NAD+ <=> cis-3-Chloroallyl aldehyde + NADH + H+ (R05234, EC 1.1.1.1). Catalysed by S-(hydroxymethyl)glutathione dehydrogenase / alcohol dehydrogenase: Cwoe_3280; alcohol dehydrogenase, propanol-preferring: Cwoe_5373.
cis-3-Chloroallyl aldehyde <=> cis-3-Chloroacrylic acid. cis-3-Chloroallyl aldehyde + H2O <=> cis-3-Chloroacrylic acid + 2 H+ (R05238, EC 1.2.1.3). Catalysed by aldehyde dehydrogenase (NAD+): Cwoe_1420.
1,3,4,6-Tetrachloro-1,4-cyclohexadiene <=> 2,4,5-Trichloro-2,5-cyclohexadiene-1-ol. 1,3,4,6-Tetrachloro-1,4-cyclohexadiene + H2O <=> 2,4,5-Trichloro-2,5-cyclohexadiene-1-ol + Hydrochloric acid (R05369, EC 3.8.1.5). Catalysed by haloalkane dehalogenase: Cwoe_0102, Cwoe_0534.
2,4,5-Trichloro-2,5-cyclohexadiene-1-ol <=> 2,5-Dichloro-2,5-cyclohexadiene-1,4-diol. 2,4,5-Trichloro-2,5-cyclohexadiene-1-ol + H2O <=> 2,5-Dichloro-2,5-cyclohexadiene-1,4-diol + Hydrochloric acid (R05370, EC 3.8.1.5). Catalysed by haloalkane dehalogenase: Cwoe_0102, Cwoe_0534.
3-Vinylcatechol <=> 2-Hydroxy-6-oxoocta-2,4,7-trienoate. 3-Vinylcatechol + Oxygen <=> 2-Hydroxy-6-oxoocta-2,4,7-trienoate (R05404, EC 1.13.11.2). Catalysed by catechol 2,3-dioxygenase: Cwoe_4849.
Phenylacetaldehyde <=> Phenylacetic acid. Phenylacetaldehyde + NAD+ + H2O <=> Phenylacetic acid + NADH + H+ (R02536, EC 1.2.1.39). Catalysed by phenylacetaldehyde dehydrogenase: Cwoe_4862.
Benzoylacetyl-CoA <=> Benzoyl-CoA. Benzoylacetyl-CoA + CoA <=> Benzoyl-CoA + Acetyl-CoA (R05506, EC 2.3.1.16). Catalysed by acetyl-CoA acyltransferase: Cwoe_2064.
3-(3-Hydroxyphenyl)propanoic acid <=> 3-(2,3-Dihydroxyphenyl)propanoate. 3-(3-Hydroxyphenyl)propanoic acid + Oxygen + NADH + H+ <=> 3-(2,3-Dihydroxyphenyl)propanoate + H2O + NAD+ (R06786, EC 1.14.13.127). Catalysed by 3-(3-hydroxy-phenyl)propionate hydroxylase: Cwoe_3896.
Phenylpropanoate <=> cis-3-(Carboxy-ethyl)-3,5-cyclo-hexadiene-1,2-diol. Phenylpropanoate + Oxygen + NADH + H+ <=> cis-3-(Carboxy-ethyl)-3,5-cyclo-hexadiene-1,2-diol + NAD+ (R06782, EC 1.14.12.19). Catalysed by 3-phenylpropionate/trans-cinnamate dioxygenase ferredoxin reductase component: Cwoe_2728, Cwoe_2913; 3-phenylpropionate/trans-cinnamate dioxygenase ferredoxin component: Cwoe_5395.
Ethylbenzene <=> cis-1,2-Dihydro-3-ethylcatechol. Ethylbenzene + Oxygen + NADH + H+ <=> cis-1,2-Dihydro-3-ethylcatechol + NAD+ (R05440, EC 1.14.12.-). Catalysed by ethylbenzene dioxygenase subunit alpha: Cwoe_0435; ethylbenzene dioxygenase subunit beta: Cwoe_0436.
2-Hydroxy-6-oxo-octa-2,4-dienoate <=> 2-Hydroxy-2,4-pentadienoate + Propanoate. 2-Hydroxy-6-oxo-octa-2,4-dienoate + H2O <=> 2-Hydroxy-2,4-pentadienoate + Propanoate (R05366, EC 3.7.1.-). Catalysed by 2-hydroxy-6-oxo-octa-2,4-dienoate hydrolase: Cwoe_0433.
4-Chlorocatechol <=> 5-Chloro-2-hydroxymuconic semialdehyde. 4-Chlorocatechol + Oxygen <=> 5-Chloro-2-hydroxymuconic semialdehyde (R05406, EC 1.13.11.2). Catalysed by catechol 2,3-dioxygenase: Cwoe_4849.
3-Chlorocatechol <=> 3-Chloro-2-hydroxymuconic semialdehyde. 3-Chlorocatechol + Oxygen <=> 3-Chloro-2-hydroxymuconic semialdehyde (R07827, EC 1.13.11.39). Catalysed by biphenyl-2,3-diol 1,2-dioxygenase: Cwoe_0444.
D-Mannonate <=> 2-Dehydro-3-deoxy-D-gluconate. D-Mannonate <=> 2-Dehydro-3-deoxy-D-gluconate + H2O (R05606, EC 4.2.1.8). Catalysed by mannonate dehydratase: Cwoe_2506.
(4S,7R)-4-Isopropenyl-7-methyl-2-oxo-oxepanone <=> (3S)-6-Hydroxy-3-isopropenyl-heptanoate. (4S,7R)-4-Isopropenyl-7-methyl-2-oxo-oxepanone + H2O <=> (3S)-6-Hydroxy-3-isopropenyl-heptanoate (R06392, EC 3.1.1.83). Catalysed by epsilon-lactone hydrolase: Cwoe_3607, Cwoe_4007.
2,5-Dichloro-4-oxohex-2-enedioate <=> 2-Chloro-3-oxoadipate. 2,5-Dichloro-4-oxohex-2-enedioate + 2 NADH + 2 H+ <=> 2-Chloro-3-oxoadipate + Hydrochloric acid + 2 NAD+ (R06848, EC 1.3.1.32). Catalysed by maleylacetate reductase: Cwoe_1982.
1-Hydroxymethylnaphthalene <=> 1-Naphthaldehyde. 1-Hydroxymethylnaphthalene + NAD+ <=> 1-Naphthaldehyde + NADH + H+ (R06917, EC 1.1.1.1). Catalysed by S-(hydroxymethyl)glutathione dehydrogenase / alcohol dehydrogenase: Cwoe_3280; alcohol dehydrogenase, propanol-preferring: Cwoe_5373.
(2-Naphthyl)methanol <=> 2-Naphthaldehyde. (2-Naphthyl)methanol + NAD+ <=> 2-Naphthaldehyde + NADH + H+ (R06927, EC 1.1.1.1). Catalysed by S-(hydroxymethyl)glutathione dehydrogenase / alcohol dehydrogenase: Cwoe_3280; alcohol dehydrogenase, propanol-preferring: Cwoe_5373.
2-Phenylacetamide <=> Phenylacetic acid. 2-Phenylacetamide + H2O <=> Phenylacetic acid + Ammonia (R02540, EC 3.5.1.4). Catalysed by amidase: Cwoe_0530, Cwoe_1278, Cwoe_2120, Cwoe_2126, Cwoe_2241, Cwoe_2581, Cwoe_2998, Cwoe_3880, Cwoe_5815.
Phenylacetonitrile <=> Phenylacetic acid. Phenylacetonitrile + 2 H2O <=> Phenylacetic acid + Ammonia (R07855, EC 3.5.5.1). Catalysed by nitrilase: Cwoe_3879, Cwoe_3890.
alpha-Oxo-benzeneacetic acid <=> Benzaldehyde. alpha-Oxo-benzeneacetic acid <=> Benzaldehyde + CO2 (R01764, EC 4.1.1.7). Catalysed by benzoylformate decarboxylase: Cwoe_4098.
beta-1,2,3,4,5,6-Hexachlorocyclohexane <=> beta-2,3,4,5,6-Pentachlorocyclohexanol. beta-1,2,3,4,5,6-Hexachlorocyclohexane + H2O <=> beta-2,3,4,5,6-Pentachlorocyclohexanol + Hydrochloric acid (R07669, EC 3.8.1.5). Catalysed by haloalkane dehalogenase: Cwoe_0102, Cwoe_0534.
beta-2,3,4,5,6-Pentachlorocyclohexanol <=> beta-2,3,5,6-Tetrachloro-1,4-cyclohexanediol. beta-2,3,4,5,6-Pentachlorocyclohexanol + H2O <=> beta-2,3,5,6-Tetrachloro-1,4-cyclohexanediol + Hydrochloric acid (R07670, EC 3.8.1.5). Catalysed by haloalkane dehalogenase: Cwoe_0102, Cwoe_0534.
Thiobenzamide <=> Thiobenzamide S-oxide. Thiobenzamide + Oxygen + NADPH + H+ <=> Thiobenzamide S-oxide + NADP+ + H2O (R07836, EC 1.14.13.-). Catalysed by monooxygenase: Cwoe_1481.
Thiobenzamide S-oxide <=> Thiobenzamide S,S-dioxide. Thiobenzamide S-oxide + NADPH + H+ + Oxygen <=> Thiobenzamide S,S-dioxide + NADP+ + H2O (R07837, EC 1.14.13.-). Catalysed by monooxygenase: Cwoe_1481.
Benzonitrile <=> Benzoate. Benzonitrile + 2 H2O <=> Benzoate + Ammonia (R05591, EC 3.5.5.1). Catalysed by nitrilase: Cwoe_3879, Cwoe_3890.
Benzamide <=> Benzoate. Benzamide + H2O <=> Benzoate + Ammonia (R05590, EC 3.5.1.4). Catalysed by amidase: Cwoe_0530, Cwoe_1278, Cwoe_2120, Cwoe_2126, Cwoe_2241, Cwoe_2581, Cwoe_2998, Cwoe_3880, Cwoe_5815.
2,4-Diamino-6-nitrotoluene <=> 2,4-Diamino-6-hydroxylaminotoluene (R08034, EC 1.12.99.6). Catalysed by hydrogenase large subunit: Cwoe_2541; hydrogenase small subunit: Cwoe_2540.
Links (R)-(+)-Citronellal and Citronellate. (R)-(+)-Citronellal + NAD+ + H2O <=> Citronellate + NADH + H+ (R08087, EC 1.2.1.-). Catalysed by citronellol/citronellal dehydrogenase: Cwoe_2554.
Links (S)-(-)-Citronellal and Citronellate. (S)-(-)-Citronellal + NAD+ + H2O <=> Citronellate + NADH + H+ (R08096, EC 1.2.1.-). Catalysed by citronellol/citronellal dehydrogenase: Cwoe_2554.
3-Fluoro-cis,cis-muconate <=> 4-Fluoromuconolactone (R08116, EC 5.5.1.1). Catalysed by muconate cycloisomerase: Cwoe_2943.
2,3,5-Trichloromaleylacetate <=> 2,4-Dichloro-3-oxoadipate. 2,3,5-Trichloromaleylacetate + 2 NADH + 2 H+ <=> 2,4-Dichloro-3-oxoadipate + 2 NAD+ + Hydrochloric acid (R09137, EC 1.3.1.32). Catalysed by maleylacetate reductase: Cwoe_1982.
2,3,5-Trichloromaleylacetate <=> 2,4-Dichloro-3-oxoadipate. 2,3,5-Trichloromaleylacetate + 2 NADPH + 2 H+ <=> 2,4-Dichloro-3-oxoadipate + 2 NADP+ + Hydrochloric acid (R09138, EC 1.3.1.32). Catalysed by maleylacetate reductase: Cwoe_1982.
2-Chloro-5-methylmaleylacetate <=> 5-Methylmaleylacetate. 2-Chloro-5-methylmaleylacetate + NADH + H+ <=> 5-Methylmaleylacetate + NAD+ + Hydrochloric acid (R09223, EC 1.3.1.32). Catalysed by maleylacetate reductase: Cwoe_1982.
5-Methylmaleylacetate <=> 2-Methyl-3-oxoadipate. 5-Methylmaleylacetate + NADH + H+ <=> 2-Methyl-3-oxoadipate + NAD+ (R09224, EC 1.3.1.32). Catalysed by maleylacetate reductase: Cwoe_1982.
1D-chiro-Inositol <=> 1-Keto-D-chiro-inositol. 1D-chiro-Inositol + NAD+ <=> 1-Keto-D-chiro-inositol + NADH + H+ (R09951, EC 1.1.1.369). Catalysed by myo-inositol 2-dehydrogenase / D-chiro-inositol 1-dehydrogenase: Cwoe_1950.
Links beta-Citronellol and (R)-(+)-Citronellal. beta-Citronellol + NAD+ <=> (R)-(+)-Citronellal + NADH + H+ (R10125, EC 1.1.1.-). Catalysed by citronellol/citronellal dehydrogenase: Cwoe_2554.
Links (-)-Citronellol and (S)-(-)-Citronellal. (-)-Citronellol + NAD+ <=> (S)-(-)-Citronellal + NADH + H+ (R10126, EC 1.1.1.-). Catalysed by citronellol/citronellal dehydrogenase: Cwoe_2554.
Methanesulfonic acid <=> Sulfite. Methanesulfonic acid + Reduced FMN + Oxygen <=> FMN + Sulfite + H2O + Formaldehyde (R10206, EC 1.14.14.34, 1.14.14.5). Catalysed by FMN reductase: Cwoe_4850; alkanesulfonate monooxygenase: Cwoe_2678, Cwoe_2679, Cwoe_3397, Cwoe_3814.
2-Furoyl-CoA <=> S-(5-Hydroxy-2-furoyl)-CoA. 2-Furoyl-CoA + Acceptor + H2O <=> S-(5-Hydroxy-2-furoyl)-CoA + Reduced acceptor (R02987, EC 1.3.99.8). Catalysed by 2-furoyl-CoA dehydrogenase 2Fe-2S iron sulfur subunit: Cwoe_4071, Cwoe_4105.
D-Glucosaminate-6-phosphate <=> 2-Dehydro-3-deoxy-6-phospho-D-gluconate. D-Glucosaminate-6-phosphate <=> 2-Dehydro-3-deoxy-6-phospho-D-gluconate + Ammonia (R10408, EC 4.3.1.29). Catalysed by D-glucosaminate-6-phosphate ammonia-lyase: Cwoe_0175, Cwoe_1021.
Oxamate <=> Ammonia + Oxalate. Oxamate + H2O <=> Oxalate + Ammonia (R11617, EC 3.5.1.126). Catalysed by oxamate amidohydrolase: Cwoe_5039.
3,24-Dioxocholest-4-en-26-oyl-CoA <=> 3-Oxochol-4-en-24-oyl-CoA. 3,24-Dioxocholest-4-en-26-oyl-CoA + CoA <=> 3-Oxochol-4-en-24-oyl-CoA + Propanoyl-CoA (R13467, EC 2.3.1.16). Catalysed by acetyl-CoA acyltransferase: Cwoe_2064.
3,22-Dioxochol-4-en-24-oyl-CoA <=> 3-Oxopregnene-20-carboxyl-CoA. 3,22-Dioxochol-4-en-24-oyl-CoA + CoA <=> 3-Oxopregnene-20-carboxyl-CoA + Acetyl-CoA (R13471, EC 2.3.1.16). Catalysed by acetyl-CoA acyltransferase: Cwoe_2064.
3-[(3aS,4S,5R,7aS)-5-Hydroxy-7a-methyl-1-oxooctahydro-1H-inden-4-yl]-3-oxopropanoyl-CoA <=> (3aS,4S,5R,7aS)-5-Hydroxy-7a-methyl-1-oxooctahydro-1H-indene-4-carboxyl-CoA + Acetyl-CoA. 3-[(3aS,4S,5R,7aS)-5-Hydroxy-7a-methyl-1-oxooctahydro-1H-inden-4-yl]-3-oxopropanoyl-CoA + CoA <=> (3aS,4S,5R,7aS)-5-Hydroxy-7a-methyl-1-oxooctahydro-1H-indene-4-carboxyl-CoA + Acetyl-CoA (R13479, EC 2.3.1.16). Catalysed by acetyl-CoA acyltransferase: Cwoe_2064.
(3aS,4S,5R,7aS)-5-Hydroxy-7a-methyl-1-oxooctahydro-1H-indene-4-carboxyl-CoA <=> (7aS)-7a-Methyl-1,5-dioxo-2,3,5,6,7,7a-hexahydro-1H-indene-4-carboxyl-CoA (R13480). Catalysed by hydroxylacyl dehydrogenase: Cwoe_2353; acyl-CoA dehydrogenase: Cwoe_2356.
(3R)-2-(2-carboxyethyl)-3-methyl-6-oxocyclohex-1-ene-1-carboxyl-CoA <=> 9-Carboxy-6-methyl-3,7-dioxononanoyl-CoA. (3R)-2-(2-carboxyethyl)-3-methyl-6-oxocyclohex-1-ene-1-carboxyl-CoA + H2O <=> 9-Carboxy-6-methyl-3,7-dioxononanoyl-CoA (R13482, EC 4.1.-.-). Catalysed by COCHEA-CoA hydrolase alpha subunit: Cwoe_2354; COCHEA-CoA hydrolase beta subunit: Cwoe_2355.
9-Carboxy-6-methyl-3,7-dioxononanoyl-CoA <=> 7-Carboxy-4-methyl-5-oxoheptanoyl-CoA. 9-Carboxy-6-methyl-3,7-dioxononanoyl-CoA + CoA <=> 7-Carboxy-4-methyl-5-oxoheptanoyl-CoA + Acetyl-CoA (R13483, EC 2.3.1.16). Catalysed by acetyl-CoA acyltransferase: Cwoe_2064.
Guanidine <=> Carboxyguanidine. ATP + Guanidine + HCO3- <=> ADP + Orthophosphate + Carboxyguanidine (R13626, EC 6.3.4.26). Catalysed by urea/guanidine carboxylase: Cwoe_1574.
Carboxyguanidine <=> Urea-1-carboxylate. Carboxyguanidine + H2O <=> Urea-1-carboxylate + Ammonia (R13628, EC 3.5.1.140). Catalysed by carboxyguanidine deiminase: Cwoe_2776; carboxyguanidine deiminase: Cwoe_2775.

## Other genes on the map
Cwoe_1595: alpha-methylacyl-CoA racemase [K01796; EC 5.1.99.4]
Cwoe_2357: 3-hydroxyl acyl-CoA dehydrogenase [K28225; EC 1.1.-.-]
Cwoe_2352: HIEC-CoA hydrolase [K28227; EC 4.1.-.-]
Cwoe_2351: acyl-CoA dehydrogenase [K28230; EC 1.3.99.-]
Cwoe_2349: enoyl-CoA hydratase [K28232; EC 4.2.1.-]

## Modules complete in this genome
Pentose phosphate pathway (Pentose phosphate cycle) (M00004)
Pentose phosphate pathway, oxidative phase, glucose-6P => ribulose-5P (M00006)
Pentose phosphate pathway, non-oxidative phase, fructose-6P => ribose-5P (M00007)
Assimilatory sulfate reduction, sulfate => H2S (M00176)
CAM (Crassulacean acid metabolism), dark (M00168)

## Related pathways
Glycolysis / Gluconeogenesis; Citrate cycle (TCA cycle); Pentose phosphate pathway; Fructose and mannose metabolism; Ascorbate and aldarate metabolism; Purine metabolism; Glycine, serine and threonine metabolism; Lysine biosynthesis; Lysine degradation; Tyrosine metabolism; Phenylalanine metabolism; Chlorocyclohexane and chlorobenzene degradation; Benzoate degradation; Fluorobenzoate degradation; Inositol phosphate metabolism; Pyruvate metabolism; Dioxin degradation; Xylene degradation; Toluene degradation; Chloroalkane and chloroalkene degradation; Naphthalene degradation; Aminobenzoate degradation; Glyoxylate and dicarboxylate metabolism; Ethylbenzene degradation; Styrene degradation; Methane metabolism; Carbon fixation by Calvin cycle; Other carbon fixation pathways; Vitamin B6 metabolism; Nicotinate and nicotinamide metabolism; Atrazine degradation; Limonene degradation; Pinene, camphor and geraniol degradation; Nitrogen metabolism; Sulfur metabolism; Caprolactam degradation; Steroid degradation
